One subsystem of Path2Models BMID000000140613, a genome-scale metabolic model of Haemophilus parasuis serovar 5 (strain SH0165): 12 reactions and 12 genes.
The model assigns no subsystems; reactions are grouped by the KEGG pathway of their KEGG reaction, so a group may be only a fragment of its pathway. Arrows are two-way because the pipeline did not curate directions.

- H(+) + ATP + flavin mononucleotide <=> diphosphate(3-) + FAD in the intracellular. ATP:FMN adenylyltransferase (EC 2.7.7.2), encoded by HAPS_0919 or MetaCyc_GH24_919_MONOMER.
- 3 H2O + GTP <=> 2 H(+) + diphosphate(3-) + formate + 2,5-diamino-4-hydroxy-6-(5-phosphonatoribosylamino)pyrimidine(3-) in the intracellular. GTP 7,8-8,9-dihydrolase (diphosphate-forming) (EC 3.5.4.25), encoded by HAPS_1136 or MetaCyc_GH24_1136_MONOMER.
- H(+) + H2O + 2,5-diamino-4-hydroxy-6-(5-phosphonatoribosylamino)pyrimidine(3-) <=> NH4(+) + 5-amino-6-(5-phospho-D-ribosylamino)uracil in the intracellular. 2,5-Diamino-6-hydroxy-4-(5-phosphoribosylamino)-pyrimidine 2-aminohydrolase (EC 3.5.4.26), encoded by HAPS_1134 or MetaCyc_GH24_1134_MONOMER.
- H(+) + 5-amino-6-(5-phospho-D-ribosylamino)uracil + NADPH <=> 5-amino-6-(5-phospho-D-ribitylamino)uracil + NADP(+) in the intracellular. 5-amino-6-(5-phosphoribitylamino)uracil:NADP+ 1'-oxidoreductase (EC 1.1.1.193), encoded by HAPS_1134 or MetaCyc_GH24_1134_MONOMER.
- 5-amino-6-(D-ribitylamino)uracil + phosphate <=> 5-amino-6-(5-phospho-D-ribitylamino)uracil + H2O in the intracellular. R07280 (EC 3.1.3.-), no gene assigned.
- 2 H(+) + flavin mononucleotide + NADPH <=> FMNH2 + NADP(+) in the intracellular. FMNH2:NADP+ oxidoreductase (EC 1.5.1.-, 1.5.1.29, 1.5.1.38, 1.5.1.39), encoded by MetaCyc_GH24_265_MONOMER.
- H(+) + 1-deoxy-L-glycero-tetrulose 4-phosphate + formate <=> D-ribulose 5-phosphate(2-) in the intracellular. D-ribulose 5-phosphate formate-lyase (L-3,4-dihydroxybutan-2-one 4-phosphate-forming) (EC 4.1.99.12), encoded by HAPS_1136 or MetaCyc_GH24_1136_MONOMER.
- H2O + flavin mononucleotide <=> riboflavin + phosphate in the intracellular. riboflavin-5-phosphate phosphohydrolase (acid optimum) (EC 3.1.3.-, 3.1.3.2), encoded by HAPS_1977.
- H(+) + flavin mononucleotide + ADP <=> riboflavin + ATP in the intracellular. ATP:riboflavin 5'-phosphotransferase (EC 2.7.1.26), encoded by HAPS_0919 or MetaCyc_GH24_919_MONOMER.
- H(+) + riboflavin + 5-amino-6-(D-ribitylamino)uracil <=> H(+) + 2 6,7-dimethyl-8-(1-D-ribityl)lumazine in the intracellular. 6,7-Dimethyl-8-(1-D-ribityl)lumazine:6,7-dimethyl-8-(1-D-ribityl)lumazine 2,3-butanediyltransferase (EC 2.5.1.9), encoded by HAPS_1135 or MetaCyc_GH24_1135_MONOMER.
- H(+) + 6,7-dimethyl-8-(1-D-ribityl)lumazine + 2 H2O + phosphate <=> H(+) + 1-deoxy-L-glycero-tetrulose 4-phosphate + 5-amino-6-(D-ribitylamino)uracil in the intracellular. 5-amino-6-(D-ribitylamino)uracil butanedionetransferase (EC 2.5.1.78, 2.5.1.9), encoded by HAPS_1137 or MetaCyc_GH24_1137_MONOMER.
- H(+) + CDP + flavin mononucleotide <=> riboflavin + CTP(3-) in the intracellular. CTP:riboflavin 5'-phosphotransferase (EC 2.7.1.161), encoded by HAPS_0919.

Genes: HAPS_1136, MetaCyc_GH24_1136_MONOMER, HAPS_0919, MetaCyc_GH24_919_MONOMER, HAPS_1977, HAPS_1134, MetaCyc_GH24_1134_MONOMER, HAPS_1137, MetaCyc_GH24_1137_MONOMER, HAPS_1135, MetaCyc_GH24_1135_MONOMER, MetaCyc_GH24_265_MONOMER

Subsystem: Riboflavin metabolism